SRR9206484.asm1 (Gibbons-Lab/2021_microbiome_course_data): Alanine and Aspartate Metabolism
Organism: an organism or community that the file does not name
10 reactions and 14 genes.
The model file names no subsystems; reactions are grouped by the subsystem or pathway that their identifiers have in BiGG, VMH, KEGG or MetaCyc, so a group may be only a fragment of its pathway.

- L-Alanine <-> D-Alanine in the cytosol. Alanine racemase (EC 5.1.1.1), encoded by k141_116_19 or k141_134_29.
- 2-Oxoglutarate + L-Alanine <-> L-Glutamate + Pyruvate in the cytosol. L-alanine transaminase (EC 2.6.1.2), encoded by k141_108_4 or k141_45_4 or k141_80_19.
- 2-Oxoglutarate + L-Aspartate <-> L-Glutamate + Oxaloacetate in the cytosol. Aspartate transaminase (EC 2.6.1.1), encoded by k141_108_4 or k141_45_4 or k141_80_19 or k141_91_18.
- L-Alanine + Oxaloacetate <-> L-Aspartate + Pyruvate in the cytosol. E L-alanine-alpha-keto acid aminotransferase (EC 2.6.1.12), encoded by k141_80_19.
- L-Aspartate + ATP + L-Glutamine + H2O -> AMP + L-Asparagine + L-Glutamate + H+ + Diphosphate in the cytosol. Asparagine synthase (glutamine-hydrolysing) (EC 6.3.5.4), encoded by k141_150_8 or k141_62_50.
- L-Asparagine + H2O -> L-Aspartate + Ammonium in the cytosol. L-asparaginase (EC 3.5.1.1, 3.5.1.38, 3.5.5.4), encoded by k141_150_8 or k141_152_34 or k141_45_41 or k141_74_13.
- L-Aspartate + ATP + Ammonium -> AMP + L-Asparagine + H+ + Diphosphate in the cytosol. Asparagine synthetase (EC 6.3.1.1, 6.3.5.4), encoded by k141_152_34 or k141_41_64 or k141_62_50.
- L-Aspartate + H2O + O2 -> Hydrogen peroxide + Ammonium + Oxaloacetate in the cytosol. L-aspartate oxidase (EC 1.4.3.16, 1.4.3.2), encoded by k141_92_78.
- L-Aspartate -> Fumarate + Ammonium in the cytosol. L-aspartase (EC 4.3.1.1), encoded by k141_152_32.
- L-Asparagine + H2O -> L-Aspartate + Ammonium in the periplasm. L-asparaginase (EC 3.5.1.1, 3.5.1.38, 3.5.5.4), encoded by k141_152_34 or k141_45_41.